One subsystem of 155615.5 (emmamglass/PATHGENN), a genome-scale metabolic model of Fusobacterium nucleatum: 7 reactions and 5 genes.
The model file names no subsystems; reactions are grouped by the subsystem or pathway that their identifiers have in BiGG, VMH, KEGG or MetaCyc, so a group may be only a fragment of its pathway.
Gene identifiers with a prefix, such as fnc:HMPREF0946_01975, appear to be sequence matches in KEGG and can belong to other species.

1. CTP:D-Tagatose 6-phosphate 1-phosphotransferase, EC 2.7.1.11
   CTP + D-Tagatose 6-phosphate <-> D-Tagatose 1,6-biphosphate + H+ + CDP  (cytosol)
   Genes: fnc:HMPREF0946_01975

2. ITP:D-Tagatose 6-phosphate 1-phosphotransferase, EC 2.7.1.11
   ITP + D-Tagatose 6-phosphate <-> IDP + H+ + D-Tagatose 1,6-biphosphate  (cytosol)
   Genes: fnc:HMPREF0946_01975

3. UTP:D-Tagatose 6-phosphate 1-phosphotransferase, EC 2.7.1.11
   UTP + D-Tagatose 6-phosphate <-> UDP + H+ + D-Tagatose 1,6-biphosphate  (cytosol)
   Genes: fnc:HMPREF0946_01975

4. ATP:D-tagatose-6-phosphate 1-phosphotransferase, EC 2.7.1.11, 2.7.1.144, 2.7.1.56
   ATP + D-Tagatose 6-phosphate <-> ADP + H+ + D-Tagatose 1,6-biphosphate  (cytosol)
   Genes: fnc:HMPREF0946_01975

5. ATP:D-galactose 1-phosphotransferase, EC 2.7.1.6
   Galactose + ATP <-> ADP + H+ + D-Galactose 1-phosphate  (cytosol)
   Genes: fus:HMPREF0409_01934

6. UDPglucose:alpha-D-galactose-1-phosphate uridylyltransferase, EC 2.7.7.12
   D-Galactose 1-phosphate + UDP-glucose <-> UDP-galactose + Glucose-1-phosphate  (cytosol)
   Genes: fne:FSDG_02242

7. 4-epimerase, EC 5.1.3.2
   UDP-glucose <-> UDP-galactose  (cytosol)
   Genes: fnc:HMPREF0946_00865 or fnc:HMPREF0946_01849

Genes: fnc:HMPREF0946_01975, fne:FSDG_02242, fus:HMPREF0409_01934, fnc:HMPREF0946_00865, fnc:HMPREF0946_01849

Subsystem: Galactose metabolism